Pathway: Biosynthesis of nucleotide sugars - Nocardioides jishulii
KEGG pathway noi01250
Organism: Nocardioides jishulii (Prokaryotes > Bacteria > Actinomycetota > Nocardioides)
The steps and any description are KEGG's general ones. This genome's genes are matched to them by orthology.
Only part of this genome's gene assignments is listed here.
Class: Pathway map

UDP-MurNAc biosynthesis, Fru-6P => UDP-MurNAc (module M00995, complete in this genome):
(1) D-Fructose 6-phosphate => D-Glucosamine 6-phosphate. L-Glutamine + D-Fructose 6-phosphate <=> L-Glutamate + D-Glucosamine 6-phosphate (R00768, EC 2.6.1.16). Catalysed by glutamine---fructose-6-phosphate transaminase (isomerizing): glmS (FCL41_13215).
(2) D-Glucosamine 6-phosphate => alpha-D-Glucosamine 1-phosphate. alpha-D-Glucosamine 1-phosphate <=> D-Glucosamine 6-phosphate (R02060, EC 5.4.2.10). Catalysed by phosphoglucosamine mutase: FCL41_13230.
(3) alpha-D-Glucosamine 1-phosphate => N-Acetyl-alpha-D-glucosamine 1-phosphate. Acetyl-CoA + alpha-D-Glucosamine 1-phosphate <=> CoA + N-Acetyl-alpha-D-glucosamine 1-phosphate (R05332, EC 2.3.1.157). Catalysed by bifunctional UDP-N-acetylglucosamine pyrophosphorylase / glucosamine-1-phosphate N-acetyltransferase: glmU (FCL41_03080).
(4) N-Acetyl-alpha-D-glucosamine 1-phosphate => UDP-N-acetyl-alpha-D-glucosamine. UTP + N-Acetyl-alpha-D-glucosamine 1-phosphate <=> Diphosphate + UDP-N-acetyl-alpha-D-glucosamine (R00416, EC 2.7.7.23). Catalysed by bifunctional UDP-N-acetylglucosamine pyrophosphorylase / glucosamine-1-phosphate N-acetyltransferase: glmU.
(5) UDP-N-acetyl-alpha-D-glucosamine => UDP-N-acetyl-3-(1-carboxyvinyl)-D-glucosamine. Phosphoenolpyruvate + UDP-N-acetyl-alpha-D-glucosamine <=> UDP-N-acetyl-3-(1-carboxyvinyl)-D-glucosamine + Orthophosphate (R00660, EC 2.5.1.7). Catalysed by UDP-N-acetylglucosamine 1-carboxyvinyltransferase: FCL41_08575.
(6) UDP-N-acetyl-3-(1-carboxyvinyl)-D-glucosamine => UDP-N-acetylmuramate. UDP-N-acetylmuramate + NAD+ <=> UDP-N-acetyl-3-(1-carboxyvinyl)-D-glucosamine + NADH + H+ (R03191, EC 1.3.1.98). Catalysed by UDP-N-acetylmuramate dehydrogenase: FCL41_14635. Alternatively: UDP-N-acetylmuramate + NADP+ <=> UDP-N-acetyl-3-(1-carboxyvinyl)-D-glucosamine + NADPH + H+ (R03192, EC 1.3.1.98). Catalysed by UDP-N-acetylmuramate dehydrogenase: FCL41_14635.

dTDP-L-Rha biosynthesis, Glc-1P => dTDP-L-Rha (module M00793, complete in this genome):
(1) D-Glucose 1-phosphate => dTDP-glucose. dTTP + D-Glucose 1-phosphate <=> Diphosphate + dTDP-glucose (R02328, EC 2.7.7.24). Catalysed by glucose-1-phosphate thymidylyltransferase: rfbA (FCL41_02245).
(2) dTDP-glucose => dTDP-4-oxo-6-deoxy-D-glucose. dTDP-glucose <=> dTDP-4-oxo-6-deoxy-D-glucose + H2O (R06513, EC 4.2.1.46). Catalysed by dTDP-glucose 4,6-dehydratase: rfbB (FCL41_02230).
(3) dTDP-4-oxo-6-deoxy-D-glucose <=> dTDP-4-dehydro-beta-L-rhamnose (R06514, EC 5.1.3.13). Catalysed by dTDP-4-dehydrorhamnose 3,5-epimerase/reductase: FCL41_02225.
(4) dTDP-4-dehydro-beta-L-rhamnose => dTDP-L-rhamnose. dTDP-L-rhamnose + NADP+ <=> dTDP-4-dehydro-beta-L-rhamnose + NADPH + H+ (R02777, EC 1.1.1.133). Catalysed by dTDP-4-dehydrorhamnose 3,5-epimerase/reductase: FCL41_02225.

UDP-L-FucNAc biosynthesis, UDP-GlcNAc => UDP-L-FucNAc (module M00923, complete in this genome):
(1) UDP-N-acetyl-alpha-D-glucosamine => UDP-2-acetamido-2,6-dideoxy-beta-L-arabino-hexos-4-ulose. UDP-N-acetyl-alpha-D-glucosamine <=> UDP-2-acetamido-2,6-dideoxy-beta-L-arabino-hexos-4-ulose + H2O (R09697, EC 4.2.1.115). Catalysed by UDP-N-acetylglucosamine 4,6-dehydratase: FCL41_02110.
(2) UDP-2-acetamido-2,6-dideoxy-beta-L-arabino-hexos-4-ulose <=> UDP-2-acetamido-2,6-dideoxy-beta-L-lyxo-4-hexulose (R12553, EC 1.1.1.367). Catalysed by UDP-2-acetamido-2,6-beta-L-arabino-hexul-4-ose reductase: FCL41_02135.
(3) UDP-2-acetamido-2,6-dideoxy-beta-L-lyxo-4-hexulose => UDP-2-acetamido-2,6-dideoxy-beta-L-talose. UDP-2-acetamido-2,6-dideoxy-beta-L-lyxo-4-hexulose + NADPH + H+ <=> UDP-2-acetamido-2,6-dideoxy-beta-L-talose + NADP+ (R12552, EC 1.1.1.367). Catalysed by UDP-2-acetamido-2,6-beta-L-arabino-hexul-4-ose reductase: FCL41_02135.
(4) UDP-2-acetamido-2,6-dideoxy-beta-L-talose <=> UDP-N-acetyl-beta-L-fucosamine (R10676, EC 5.1.3.28). Catalysed by UDP-N-acetyl-L-fucosamine synthase: FCL41_02140.

GDP-Man biosynthesis, Fru-6P => GDP-Man (module M01000, complete in this genome):
(1) D-Fructose 6-phosphate <=> D-Mannose 6-phosphate. D-Mannose 6-phosphate <=> D-Fructose 6-phosphate (R00772, EC 5.3.1.8). Catalysed by mannose-6-phosphate isomerase: FCL41_02215.
(2) D-Mannose 6-phosphate <=> D-Mannose 1-phosphate (R01818, EC 5.4.2.8). Catalysed by phosphomannomutase: FCL41_12260, FCL41_12635.
(3) D-Mannose 1-phosphate => GDP-mannose. GTP + D-Mannose 1-phosphate <=> Diphosphate + GDP-mannose (R00885, EC 2.7.7.13). Catalysed by mannose-1-phosphate guanylyltransferase: FCL41_12305.

UDP-Galf biosynthesis, UDP-Glc => UDP-Galf (module M01004, complete in this genome):
(1) UDP-glucose <=> UDP-alpha-D-galactose (R00291, EC 5.1.3.2). Catalysed by UDP-glucose 4-epimerase: galE (FCL41_02270), FCL41_09020, FCL41_13050, FCL41_15030.
(2) UDP-alpha-D-galactose <=> UDP-alpha-D-galactofuranose (R00505, EC 5.4.99.9). Catalysed by UDP-galactopyranose mutase: glf (FCL41_12345).

UDP-Glc biosynthesis, Glc => UDP-Glc (module M00549, partly present):
(1) alpha-D-Glucose => alpha-D-Glucose 6-phosphate. ATP + alpha-D-Glucose <=> ADP + alpha-D-Glucose 6-phosphate (R01786, EC 2.7.1.2). Catalysed by glucokinase: FCL41_06095. Alternatively: Polyphosphate + alpha-D-Glucose <=> Polyphosphate + alpha-D-Glucose 6-phosphate (R02189, EC 2.7.1.63). Catalysed by polyphosphate glucokinase: FCL41_00255.
(2) alpha-D-Glucose 6-phosphate => D-Glucose 1-phosphate. Reaction R00959.
(3) D-Glucose 1-phosphate => UDP-glucose. UTP + D-Glucose 1-phosphate <=> Diphosphate + UDP-glucose (R00289, EC 2.7.7.9). Catalysed by UTP--glucose-1-phosphate uridylyltransferase: FCL41_14155.

Further reactions:
* GDP-mannose => GDP-4-dehydro-6-deoxy-D-mannose. GDP-mannose <=> GDP-4-dehydro-6-deoxy-D-mannose + H2O (R00888, EC 4.2.1.47). Catalysed by GDPmannose 4,6-dehydratase: FCL41_02260, gmd (FCL41_02265).
* UDP-glucose => UDP-glucuronate. UDP-glucose + H2O + 2 NAD+ <=> UDP-glucuronate + 2 NADH + 2 H+ (R00286, EC 1.1.1.22). Catalysed by UDPglucose 6-dehydrogenase: FCL41_00610.
* alpha-D-Galactose => alpha-D-Galactose 1-phosphate. ATP + alpha-D-Galactose <=> ADP + alpha-D-Galactose 1-phosphate (R01092, EC 2.7.1.6). Catalysed by galactokinase: FCL41_08315.
* alpha-D-Glucose 6-phosphate <=> D-Fructose 6-phosphate (R13199, EC 5.3.1.9). Catalysed by glucose-6-phosphate isomerase: FCL41_08080.
* UDP-L-arabinose <=> UDP-L-arabinofuranose (R09009, EC 5.4.99.9). Catalysed by UDP-galactopyranose mutase: glf.

Modules complete in this genome:
* dTDP-L-Rha biosynthesis, Glc-1P => dTDP-L-Rha (M00793)
* UDP-L-FucNAc biosynthesis, UDP-GlcNAc => UDP-L-FucNAc (M00923)
* UDP-GlcNAc biosynthesis, prokaryotes, Fru-6P => UDP-GlcNAc (M00909)
* UDP-MurNAc biosynthesis, Fru-6P => UDP-MurNAc (M00995)
* UDP-Galf biosynthesis, UDP-Glc => UDP-Galf (M01004)
* GDP-Man biosynthesis, Fru-6P => GDP-Man (M01000)
